AGORA2 Clostridium perfringens NCTC 8239: Cholesterol metabolism
Organism: Clostridium perfringens NCTC 8239
4 reactions and 5 genes.

1. Dimethylallyltranstransferase, EC 2.5.1.1
   Dimethylallyl diphosphate + Isopentenyl diphosphate => Geranyl diphosphate + Diphosphate  (cytosol)
   Genes: AC7_RS00165 and unknown genes

2. Geranyltranstransferase, EC 2.5.1.10
   Geranyl diphosphate + Isopentenyl diphosphate => Farnesyl diphosphate + Diphosphate  (cytosol)
   Genes: unknown genes and AC7_RS00165) or AC7_RS00165

3. Farnesyltranstransferase, EC 2.5.1.29
   Farnesyl diphosphate + Isopentenyl diphosphate => 2-trans,6-trans,10-trans-geranylgeranyl diphosphate(3-) + Diphosphate  (cytosol)
   Genes: AC7_RS02215 or AC7_RS01585

4. Farnesyltranstransferase (Trans, Trans, Cis-Geranylgeranyl Diphosphate-Generating), EC 2.5.1.-
   Farnesyl diphosphate + Isopentenyl diphosphate => Diphosphate + trans,trans,cis-Geranylgeranyl diphosphate  (cytosol)
   Genes: AC7_RS07765 or AC7_RS11295

Genes: AC7_RS00165, AC7_RS02215, AC7_RS01585, AC7_RS07765, AC7_RS11295